A KEGG organism pathway
Organism: Chlamydia psittaci 84/55 (Prokaryotes > Bacteria > Chlamydiota > Chlamydia)
The steps and any description are KEGG's general ones. This genome's genes are matched to them by orthology.

## Reactions
Acetyl-CoA => Malonyl-CoA. ATP + Acetyl-CoA + HCO3- <=> ADP + Orthophosphate + Malonyl-CoA (R00742, EC 6.4.1.2). Catalysed by acetyl-CoA carboxylase, biotin carboxylase subunit: accC (B595_0642); acetyl-CoA carboxylase carboxyl transferase subunit alpha: accA (B595_0438); acetyl-CoA carboxylase carboxyl transferase subunit beta: accD (B595_0399); acetyl-CoA carboxylase biotin carboxyl carrier protein: accB (B595_0641).
Succinate <=> Fumarate. Quinone + Succinate <=> Hydroquinone + Fumarate (R02164, EC 1.3.5.1). Catalysed by succinate dehydrogenase flavoprotein subunit: sdhA (B595_1111); succinate dehydrogenase iron-sulfur subunit: B595_1110; succinate dehydrogenase cytochrome b subunit: B595_1112.
Fumarate <=> (S)-Malate. (S)-Malate <=> Fumarate + H2O (R01082, EC 4.2.1.2). Catalysed by fumarate hydratase, class II: fumC (B595_0858).
Oxaloacetate => (S)-Malate. (S)-Malate + NAD+ <=> Oxaloacetate + NADH + H+ (R00342, EC 1.1.1.37). Catalysed by malate dehydrogenase: mdh (B595_0841).
Succinate => Succinyl-CoA. ATP + Succinate + CoA <=> ADP + Orthophosphate + Succinyl-CoA (R00405, EC 6.2.1.5). Catalysed by succinyl-CoA synthetase alpha subunit: sucD (B595_0897); succinyl-CoA synthetase beta subunit: sucC (B595_0898).
10-Formyltetrahydrofolate => 5,10-Methenyltetrahydrofolate. 5,10-Methenyltetrahydrofolate + H2O <=> 10-Formyltetrahydrofolate + H+ (R01655, EC 3.5.4.9). Catalysed by methylenetetrahydrofolate dehydrogenase (NADP+) / methenyltetrahydrofolate cyclohydrolase: B595_0522.
5,10-Methenyltetrahydrofolate => 5,10-Methylenetetrahydrofolate. 5,10-Methylenetetrahydrofolate + NADP+ <=> 5,10-Methenyltetrahydrofolate + NADPH (R01220, EC 1.5.1.5). Catalysed by methylenetetrahydrofolate dehydrogenase (NADP+) / methenyltetrahydrofolate cyclohydrolase: B595_0522.

The pathway described above: Carbon fixation pathways in prokaryotes - Chlamydia psittaci 84/55
KEGG pathway cpsb00720
Class: Metabolism > Energy metabolism

Carbon fixation is an important pathway for autotrophs living in various environments. Plants and cyanobacteria fix CO2 as organic compounds using solar energy mainly by the reductive pentose phosphate cycle (also called Calvin cycle, Calvin-Benson cycle, or Calvin-Benson-Bassham cycle). There are, at least, five additional carbon fixation pathways known to exist in autotrophic bacteria and archaea, which differ in reducing compounds, energy source, and oxygen sensitivity of enzymes. (i) The reductive citric acid cycle (Arnon-Buchanan cycle) is found in microaerophiles and anaerobes, such as green sulfur bacteria. In one complete turn of this cycle, four molecules of CO2 are fixed by the enzymes that are sensitive to oxygen, resulting in the production of one molecule of oxaloacetate, which is itself an intermediate of the cycle. (ii) The reductive acetyl-CoA pathway (Wood-Ljungdahl pathway) is found in strictly anaerobic bacteria and archaea (Proteobacteria, Planctomycetes, Spirochaetes, and Euryarchaeota), some of which are methane-forming. A bifunctional enzyme, carbon monoxide dehydrogenase/acetyl-CoA synthase, catalyzes the reactions from CO2 to CO and from CO2 to a methyl group, and then to generate acetyl-CoA. (iii) The 3-hydroxypropionate bicycle is found in some green non-sulphur bacteria of the family Chloroflexaceae. In one complete turn of this bicycle, three molecules of bicarbonate are converted into one molecule of pyruvate. In addition, this bicycle provides the secondary benefit of useful intermediates for biosynthesis: acetyl-CoA, glyoxylate, and succinyl-CoA. (iv) The hydroxypropionate-hydroxybutyrate cycle is found in aerobic Crenarchaeota, Acidianus, Metallosphaera, and Sulfolobales. Some of the intermediates and the carboxylation reactions are the same as in the 3-hydroxypropionate bicycle. One complete turn of this cycle generates two molecules of acetyl-CoA, one of which is reutilized in the the cycle and the other is removed for cell material biosynthesis. (v) The dicarboxylate-hydroxybutyrate cycle was named after its intermediates: succinate (a kind of dicarboxylate) and hydroxybutyrate. This cycle has been found only in Ignicoccus hospitals, a strictly anaerobic hyperthermophilic archaea. Recent genome study suggests that this cycle may exist in Desulfurococcales (to which Ignicoccus belongs) and Thermoproteales (a taxon close to the origin of archaea). The first half of the cycle, from acetyl-CoA to succinate-CoA, corresponds to the reductive citric acid cycle and the latter half of the cycle, from succinate-CoA to two molecules of acetyl-CoA, corresponds to the hydroxypropionate-hydroxybutyrate cycle.
